Sulfur metabolism in Acinetobacter baumannii strain 470.2908
Subsystem of iCN718 strain model 470.2908, a genome-scale metabolic model of Acinetobacter baumannii strain 470.2908. It holds 6 reactions and 6 genes.

reaction | equation | compartment | EC | gene rule | PMID
Sulfate adenylyltransferase | ATP C10H12N5O13P3 + H+ + Sulfate → Adenosine 5'-phosphosulfate + Diphosphate | cytosol | 2.7.7.4 | ABAYE2790 and ABAYE2791 | -
Adenylyl-sulfate kinase | Adenosine 5'-phosphosulfate + ATP C10H12N5O13P3 → ADP C10H12N5O10P2 + H+ + 3'-Phosphoadenylyl sulfate | cytosol | 2.7.1.25 | ABAYE2790 | -
Phosphoadenylyl-sulfate reductase (thioredoxin) | 3'-Phosphoadenylyl sulfate + Reduced thioredoxin → 2 H+ + Adenosine 3',5'-bisphosphate + Sulfite + Oxidized thioredoxin | cytosol | 1.8.4.8 | ABAYE0709 | -
3',5'-bisphosphate nucleotidase | H2O + Adenosine 3',5'-bisphosphate → AMP C10H12N5O7P + Phosphate | cytosol | 3.1.3.7, 3.1.3.97 | ABAYE2037 | -
Sulfite reductase (NADPH2) | 5 H+ + 3 NADPH + Sulfite → 3 H2O + Hydrogen sulfide + 3 NADP+ | cytosol | 1.8.1.2 | ABAYE0634 or ABAYE0682 | -
SULRSI | 3 H2O + 3 NADP+ + Selenite → 4 H+ + 3 NADPH + Selenate | cytosol | - | ABAYE0634 | -